Lipopolysaccharide biosynthesis in Staphylococcus haemolyticus
Subsystem of 1283.980 (emmamglass/PATHGENN), a genome-scale metabolic model of Staphylococcus haemolyticus. It holds 3 reactions and 3 genes.
The model file names no subsystems; reactions are grouped by the subsystem or pathway that their identifiers have in BiGG, VMH, KEGG or MetaCyc, so a group may be only a fragment of its pathway.
Identifiers like aci:ACIAD1483 are KEGG genes, often of other species, which seem to stand in for this genome's matching genes.

- 3-Deoxy-D-manno-octulosonate8-phosphate + H2O => KDO + Phosphate in the cytosol. 3-Deoxy-Manno-Octulosonate-8-Phosphatase (EC 3.1.3.45), encoded by aci:ACIAD1483.
- CTP + KDO => CMP-KDO + PPi + H+ in the cytosol. CTP:3-deoxy-D-manno-octulosonate cytidylyltransferase (EC 2.7.7.38), encoded by lyj:FKV23_08795.
- UDP-2,3-bis(3-hydroxytetradecanoyl)glucosamine + Lipid X <=> Lipid A disaccharide + UDP in the cytosol. Udp-2,3-Bis(3-Hydroxytetradecanoyl)Glucosamine:2,3-Bis-(3-Hydroxytetradecanoyl)-Alpha-D-Glucosaminyl-1-Phosphate 2,3-Bis(3-Hydroxytetradecanoyl)-Glucosaminyltransferase (EC 2.4.1.182), encoded by bacc:BRDCF_p905.

Genes: aci:ACIAD1483, bacc:BRDCF_p905, lyj:FKV23_08795